One subsystem of Generic genome-scale metabolic model of Homo sapiens (QuantitativeBiology/ai-hackathon-humangem), a genome-scale metabolic model of Homo sapiens: 4018 reactions and 538 genes (part 2 of 24).

- 4-hydroxy-2-quinolinecarboxylic acid [extracellular] + AKG [cytosol] => 4-hydroxy-2-quinolinecarboxylic acid [cytosol] + AKG [extracellular]. Transport of Kynurenic Acid, encoded by SLC22A8 or SLC22A6. MetaNetX MNXR159084. Closed in the default model.
- 4-hydroxy-2-quinolinecarboxylic acid [extracellular] <=> 4-hydroxy-2-quinolinecarboxylic acid [cytosol]. Transport of Kynurenic Acid, no gene assigned. MetaNetX MNXR155930.
- AKG [extracellular] + homovanillate [cytosol] => AKG [cytosol] + homovanillate [extracellular]. Transport of Homovanillate by Oat3, encoded by SLC22A8. PMID 11967025, 12679720, 21865262. MetaNetX MNXR158913. Closed in the default model.
- AKG [cytosol] + cimetidine [extracellular] => AKG [extracellular] + cimetidine [cytosol]. transport of AKG and cimetidine (cytosol to extracellular), encoded by SLC22A7 or SLC22A8 or SLC22A6. MetaNetX MNXR205763. Closed in the default model.
- AKG [extracellular] + 3-Hydroxy-Glutarate [cytosol] => AKG [cytosol] + 3-Hydroxy-Glutarate [extracellular]. Transport of 3-Hydroxy-Glutarate, Extracellular, Antiport, encoded by SLC22A8. MetaNetX MNXR153990. Closed in the default model.
- AKG [cytosol] + dehydroepiandrosterone sulfate [extracellular] => AKG [extracellular] + dehydroepiandrosterone sulfate [cytosol]. transport of AKG and dehydroepiandrosterone sulfate (cytosol to extracellular), encoded by SLC22A7 or SLC22A11. Rhea 72543; MetaNetX MNXR158896. Closed in the default model.
- AKG [extracellular] + (S)-2-hydroxyglutarate [cytosol] => AKG [cytosol] + (S)-2-hydroxyglutarate [extracellular]. Transport of (S)-2-hydroxyglutarate, extracellular, antiport (2-oxoglutarate), encoded by SLC22A6. PMID 18365245. Closed in the default model.
- AKG [cytosol] + estrone 3-sulfate [extracellular] => AKG [extracellular] + estrone 3-sulfate [cytosol]. transport of AKG and estrone 3-sulfate (cytosol to extracellular), encoded by SLC22A7 or SLC22A11. Rhea 72399; MetaNetX MNXR158897. Closed in the default model.
- AKG [extracellular] + Glutarate [cytosol] => AKG [cytosol] + Glutarate [extracellular]. Transport of Glutarate, Extracellular, Antiport, encoded by SLC22A8. Rhea 71751; MetaNetX MNXR157833. Closed in the default model.
- AKG [cytosol] + folate [extracellular] + Na+ [extracellular] => AKG [extracellular] + folate [cytosol] + Na+ [cytosol]. Folate Transport by Oat1, encoded by SLC22A6. MetaNetX MNXR157458. Closed in the default model.
- AKG [extracellular] + (R)-2-hydroxyglutarate [cytosol] => AKG [cytosol] + (R)-2-hydroxyglutarate [extracellular]. Transport of (R)-2-hydroxyglutarate, extracellular, antiport (2-oxoglutarate), encoded by SLC22A6. PMID 18365245. Closed in the default model.
- AKG [cytosol] + Indoxyl Sulfate [extracellular] => AKG [extracellular] + Indoxyl Sulfate [cytosol]. Indoxyl Sulfate Transport into the Kidney via Oat1 (Slc22A6), encoded by SLC22A6. PMID 21476605, 21343587, 21303967. MetaNetX MNXR205844. Closed in the default model.
- 5-hydroxytryptophol [extracellular] + AKG [cytosol] => 5-hydroxytryptophol [cytosol] + AKG [extracellular]. Transport by Oat1/Oat3 into Extracellular Space, encoded by SLC22A8 or SLC22A6. PMID 14737013. MetaNetX MNXR155144. Closed in the default model.
- 3 Na+ [extracellular] + (R)-2-hydroxyglutarate [extracellular] => 3 Na+ [cytosol] + (R)-2-hydroxyglutarate [cytosol]. Transport of (R)-2-hydroxyglutarate, sodium symport (NaDC3), encoded by SLC13A3. PMID 18365245, 21264516. Rhea 71964, 71963; MetaNetX MNXR201652. Closed in the default model.
- estrone 3-sulfate [extracellular] + (R)-2-hydroxyglutarate [cytosol] => estrone 3-sulfate [cytosol] + (R)-2-hydroxyglutarate [extracellular]. transport of (R)-2-hydroxyglutarate and estrone 3-sulfate (cytosol to extracellular), encoded by SLC22A11. PMID 18365245. Closed in the default model.
- estrone 3-sulfate [cytosol] <=> estrone 3-sulfate [endoplasmic reticulum]. transport of estrone 3-sulfate (cytosol to endoplasmic reticulum), no gene assigned. Rhea 71835; MetaNetX MNXR106234.
- ATP [cytosol] + estrone 3-sulfate [cytosol] + H2O [cytosol] => ADP [cytosol] + estrone 3-sulfate [extracellular] + H+ [cytosol] + Pi [cytosol]. Estrone-Sulphate Transport by ABCa11, encoded by ABCC11. Rhea 61349, 61348; MetaNetX MNXR156188. Closed in the default model.
- estrone 3-sulfate [extracellular] + HCO3- [cytosol] => estrone 3-sulfate [cytosol] + HCO3- [extracellular]. transport of estrone 3-sulfate (cytosol to extracellular), encoded by SLCO1A2 or SLCO4A1 or SLCO1B3 or SLCO1B1 or SLCO2B1 or SLCO1C1 or SLCO3A1. Rhea 73055; MetaNetX MNXR97961.
- chloride [cytosol] + H+ [cytosol] + HCO3- [extracellular] + Na+ [extracellular] => chloride [extracellular] + H+ [extracellular] + HCO3- [cytosol] + Na+ [cytosol]. Bicarbonate Transport (HCl/ (Hcl/NaHCO3 Antiport), encoded by SLC4A8 or SLC4A10. PMID 14722772. MetaNetX MNXR101904. Closed in the default model.
- 2 chloride [extracellular] + H2O [cytosol] => 2 chloride [cytosol] + H2O [extracellular]. Chloride Transport via Hydroxide Antiport (2:1) (EC 2.7.3.2), encoded by SLC26A6. PMID 12759755. MetaNetX MNXR96768.
- chloride [cytosol] + K+ [cytosol] => chloride [extracellular] + K+ [extracellular]. transport of chloride (cytosol to extracellular), encoded by SLC12A7 or SLC12A4 or SLC12A5 or SLC12A6. PMID 12739168, 8663127. MetaNetX MNXR100930.
- chloride [extracellular] + Na+ [extracellular] + taurine [extracellular] => chloride [cytosol] + Na+ [cytosol] + taurine [cytosol]. Neurotransmitter:Sodium Symporter (Nss) Tcdb:2.A.22.3.3 (EC 2.3.1.86), encoded by SLC6A6. PMID 12719981.
- 3-ureidopropionate [extracellular] + chloride [extracellular] + 2 Na+ [extracellular] <=> 3-ureidopropionate [cytosol] + chloride [cytosol] + 2 Na+ [cytosol]. Transport of 3-Ureidopropionate, no gene assigned.
- 3-ureidopropionate [extracellular] + H+ [extracellular] <=> 3-ureidopropionate [cytosol] + H+ [cytosol]. Transport of 3-Ureidopropionate, no gene assigned.
- 3-ureidopropionate [extracellular] <=> 3-ureidopropionate [cytosol]. Transport of 3-Ureidopropionate, no gene assigned. MetaNetX MNXR155019.
- chloride [extracellular] + malonate [cytosol] <=> chloride [cytosol] + malonate [extracellular]. Malonate Transport, Antiport with Chloride, no gene assigned. PMID 3627105.
- chloride [extracellular] + L-cysteate [extracellular] + 2 Na+ [extracellular] <=> chloride [cytosol] + L-cysteate [cytosol] + 2 Na+ [cytosol]. Transport of L-Cysteate, Taurine Transport System, no gene assigned. PMID 4716833.
- 2-methylbutyrylglycine [cytosol] + chloride [cytosol] + 3 Na+ [cytosol] => 2-methylbutyrylglycine [extracellular] + chloride [extracellular] + 3 Na+ [extracellular]. 2-Methylbutyrylglycine Transport, Extracellular, encoded by SLC6A5. PMID 16899062, 2345678, 15817498, 12719981. Closed in the default model.
- 2 chloride [extracellular] + K+ [extracellular] + Na+ [extracellular] => 2 chloride [cytosol] + K+ [cytosol] + Na+ [cytosol]. transport of chloride (cytosol to extracellular), encoded by SLC12A2 or SLC12A1. PMID 12739168, 8640224. MetaNetX MNXR101968.
- 3-methylcrotonoylglycine [cytosol] + chloride [cytosol] + 3 Na+ [cytosol] => 3-methylcrotonoylglycine [extracellular] + chloride [extracellular] + 3 Na+ [extracellular]. 3-Methyl-Crotonyl-Glycine Transport, Extracellular, encoded by SLC6A5. PMID 20649585, 12719981. Closed in the default model.
- chloride [extracellular] + 2 Na+ [extracellular] + taurine [extracellular] => chloride [cytosol] + 2 Na+ [cytosol] + taurine [cytosol]. transport of chloride and taurine (cytosol to extracellular), encoded by SLC6A6. PMID 12719981.
- chloride [cytosol] + isovalerylglycine [cytosol] + 3 Na+ [cytosol] <=> chloride [extracellular] + isovalerylglycine [extracellular] + 3 Na+ [extracellular]. Isovalerylglycine Transport, Extracellular, no gene assigned. PMID 20649585, 12719981.
- chloride [extracellular] + glycine [extracellular] + 2 Na+ [extracellular] => chloride [cytosol] + glycine [cytosol] + 2 Na+ [cytosol]. transport of chloride and glycine (cytosol to extracellular), encoded by SLC6A9 or SLC6A14. PMID 12719981.
- chloride [mitochondria] + hydroxide [cytosol] <=> chloride [cytosol] + hydroxide [mitochondria]. Chloride Hydroxide Mitochondrial Transport, no gene assigned.
- chloride [cytosol] <=> chloride [mitochondria]. CLCFTRtm, no gene assigned. Rhea 29826, 29823.
- glycine [lysosome] + H+ [lysosome] <=> glycine [cytosol] + H+ [cytosol]. Transport of Glycine via Proton Symport, Reversible, Lysosomal (EC 2.7.1.31), encoded by SLC36A1. PMID 11390972, 11959859. Rhea 28902, 28899; MetaNetX MNXR100368.
- glycine [cytosol] <=> glycine [peroxisome]. transport of glycine (cytosol to peroxisome), encoded by PXMP2. PMID 19352492. Rhea 70715; MetaNetX MNXR100371. PXMP2 forms a non-selective pore in the peroxisomal membrane; Pxmp2-/- mice keep part of this permeability (PMID:19352492)
- glycine [cytosol] <=> glycine [mitochondria]. transport of glycine (cytosol to mitochondria), encoded by SLC25A38. PMID 27476175. Rhea 70715; MetaNetX MNXR100371.
- alanine [cytosol] + glycine [extracellular] <=> alanine [extracellular] + glycine [cytosol]. transport of alanine and glycine (cytosol to extracellular), encoded by SLC7A5 or SLC7A10 or SLC3A2. PMID 14770309, 14770310. Rhea 74019; MetaNetX MNXR95691.
- alanine [extracellular] => alanine [cytosol]. transport of alanine (cytosol to extracellular), encoded by (SLC7A8 and SLC3A2) or SLC7A5 or SLC36A1 or SLC7A10 or SLC7A7. PMID 12930836, 16288981, 911815, 10049700, 10574970, 11389679, 11557028, 11564694, 12824232, 14574404. Rhea 70719.
- alanine [lysosome] + H+ [lysosome] <=> alanine [cytosol] + H+ [cytosol]. L-Alanine Reversible Transport via Proton Symport, Lysosomal, encoded by SLC36A1. PMID 11390972, 11959859. MetaNetX MNXR151244.
- alanine [cytosol] <=> alanine [peroxisome]. transport of alanine (cytosol to peroxisome), encoded by PXMP2. PMID 19352492. Rhea 70719; MetaNetX MNXR95706. PXMP2 forms a non-selective pore in the peroxisomal membrane; Pxmp2-/- mice keep part of this permeability (PMID:19352492)
- alanine [cytosol] <=> alanine [mitochondria]. transport of alanine (cytosol to mitochondria), encoded by SFXN1. PMID 30442778. Rhea 70719; MetaNetX MNXR95706.
- alanine [cytosol] + glutamine [extracellular] <=> alanine [extracellular] + glutamine [cytosol]. transport of alanine and glutamine (cytosol to extracellular), encoded by SLC7A5 or SLC7A10 or SLC3A2. PMID 14770309, 14770310. MetaNetX MNXR95689.
- alanine [extracellular] + Na+ [extracellular] => alanine [cytosol] + Na+ [cytosol]. transport of alanine (cytosol to extracellular), encoded by SLC6A15 or SLC1A5 or SLC38A1 or SLC1A4 or SLC38A2 or SLC38A4 or SLC6A19. PMID 12845534, 10823827, 11452978, 15632147. Rhea 29283; MetaNetX MNXR95692.
- alanine [cytosol] + serine [extracellular] <=> alanine [extracellular] + serine [cytosol]. transport of alanine and serine (cytosol to extracellular), encoded by SLC7A5. PMID 14770309, 14770310. Rhea 74023; MetaNetX MNXR105516.
- alanine [extracellular] + H+ [cytosol] + 2 Na+ [extracellular] => alanine [cytosol] + H+ [extracellular] + 2 Na+ [cytosol]. transport of alanine (cytosol to extracellular), encoded by SLC38A5 or SLC38A3. MetaNetX MNXR95705.
- alanine [cytosol] + methionine [extracellular] <=> alanine [extracellular] + methionine [cytosol]. transport of alanine and methionine (cytosol to extracellular), encoded by SLC7A5. PMID 14770309, 14770310. Rhea 74043; MetaNetX MNXR105517.
- alanine [cytosol] + tryptophan [extracellular] <=> alanine [extracellular] + tryptophan [cytosol]. transport of alanine and tryptophan (cytosol to extracellular), encoded by SLC7A5. PMID 14770309, 14770310. MetaNetX MNXR105518.
- alanine [cytosol] + phenylalanine [extracellular] <=> alanine [extracellular] + phenylalanine [cytosol]. transport of alanine and phenylalanine (cytosol to extracellular), encoded by SLC7A5. PMID 14770309, 14770310. Rhea 71043; MetaNetX MNXR105519.
- alanine [cytosol] + tyrosine [extracellular] <=> alanine [extracellular] + tyrosine [cytosol]. transport of alanine and tyrosine (cytosol to extracellular), encoded by SLC7A5. PMID 14770309, 14770310. MetaNetX MNXR105520.
- alanine [cytosol] + cysteine [extracellular] <=> alanine [extracellular] + cysteine [cytosol]. transport of alanine and cysteine (cytosol to extracellular), encoded by SLC7A5. PMID 14770309, 14770310. Rhea 74031; MetaNetX MNXR105521.
- alanine [cytosol] + leucine [extracellular] <=> alanine [extracellular] + leucine [cytosol]. transport of alanine and leucine (cytosol to extracellular), encoded by SLC7A5. PMID 14770309, 14770310. MetaNetX MNXR105522.
- alanine [cytosol] + proline [extracellular] <=> alanine [extracellular] + proline [cytosol]. transport of alanine and proline (cytosol to extracellular), encoded by SLC7A5. PMID 14770309, 14770310. MetaNetX MNXR105523.
- alanine [cytosol] + asparagine [extracellular] <=> alanine [extracellular] + asparagine [cytosol]. transport of alanine and asparagine (cytosol to extracellular), encoded by SLC7A5. PMID 14770309, 14770310. MetaNetX MNXR105524.
- alanine [cytosol] + valine [extracellular] <=> alanine [extracellular] + valine [cytosol]. transport of alanine and valine (cytosol to extracellular), encoded by SLC7A5. PMID 14770309, 14770310. Rhea 74047; MetaNetX MNXR105525.
- alanine [cytosol] + threonine [extracellular] <=> alanine [extracellular] + threonine [cytosol]. transport of alanine and threonine (cytosol to extracellular), encoded by SLC7A5. PMID 14770309, 14770310. Rhea 74027; MetaNetX MNXR105526.
- alanine [cytosol] + homoserine [extracellular] <=> alanine [extracellular] + homoserine [cytosol]. transport of alanine and homoserine (cytosol to extracellular), encoded by SLC7A5. PMID 14770309, 14770310. MetaNetX MNXR105527.
- alanine [cytosol] + isoleucine [extracellular] <=> alanine [extracellular] + isoleucine [cytosol]. transport of alanine and isoleucine (cytosol to extracellular), encoded by SLC7A5. PMID 14770309, 14770310. MetaNetX MNXR105528.
- alanine [extracellular] + glycine [cytosol] + Na+ [extracellular] => alanine [cytosol] + glycine [extracellular] + Na+ [cytosol]. transport of alanine and glycine (cytosol to extracellular), encoded by SLC7A6 or SLC7A5. PMID 14770309, 14770310. MetaNetX MNXR105629.
- alanine [cytosol] + glycine [extracellular] + Na+ [extracellular] => alanine [extracellular] + glycine [cytosol] + Na+ [cytosol]. transport of alanine and glycine (cytosol to extracellular), encoded by SLC7A6 or SLC7A5. PMID 14770309, 14770310. MetaNetX MNXR105614.
- alanine [extracellular] + glutamine [cytosol] + Na+ [extracellular] => alanine [cytosol] + glutamine [extracellular] + Na+ [cytosol]. transport of alanine and glutamine (cytosol to extracellular), encoded by SLC7A6 or SLC1A5. PMID 14770309, 14770310. Rhea 70867; MetaNetX MNXR95688.
- alanine [cytosol] + glutamine [extracellular] + Na+ [extracellular] => alanine [extracellular] + glutamine [cytosol] + Na+ [cytosol]. transport of alanine and glutamine (cytosol to extracellular), encoded by SLC1A5. PMID 14770309, 14770310. MetaNetX MNXR100246.
- alanine [extracellular] + Na+ [extracellular] + serine [cytosol] => alanine [cytosol] + Na+ [cytosol] + serine [extracellular]. transport of alanine and serine (cytosol to extracellular), encoded by SLC1A5 or SLC1A4. PMID 14770309, 14770310. MetaNetX MNXR95694.
- alanine [cytosol] + Na+ [extracellular] + serine [extracellular] => alanine [extracellular] + Na+ [cytosol] + serine [cytosol]. transport of alanine and serine (cytosol to extracellular), encoded by SLC1A5 or SLC1A4. PMID 14770309, 14770310. MetaNetX MNXR104330.
- alanine [extracellular] + methionine [cytosol] + Na+ [extracellular] => alanine [cytosol] + methionine [extracellular] + Na+ [cytosol]. transport of alanine and methionine (cytosol to extracellular), encoded by SLC7A5. PMID 14770309, 14770310. MetaNetX MNXR105630.
- alanine [cytosol] + methionine [extracellular] + Na+ [extracellular] => alanine [extracellular] + methionine [cytosol] + Na+ [cytosol]. transport of alanine and methionine (cytosol to extracellular), encoded by SLC7A5. PMID 14770309, 14770310. MetaNetX MNXR105660.
- alanine [extracellular] + Na+ [extracellular] + tryptophan [cytosol] => alanine [cytosol] + Na+ [cytosol] + tryptophan [extracellular]. transport of alanine and tryptophan (cytosol to extracellular), encoded by SLC7A5. PMID 14770309, 14770310. MetaNetX MNXR105631.
- alanine [cytosol] + Na+ [extracellular] + tryptophan [extracellular] => alanine [extracellular] + Na+ [cytosol] + tryptophan [cytosol]. transport of alanine and tryptophan (cytosol to extracellular), encoded by SLC7A6 or SLC7A5. PMID 14770309, 14770310. MetaNetX MNXR105675.
- alanine [extracellular] + Na+ [extracellular] + phenylalanine [cytosol] => alanine [cytosol] + Na+ [cytosol] + phenylalanine [extracellular]. transport of alanine and phenylalanine (cytosol to extracellular), encoded by SLC7A5. PMID 14770309, 14770310. MetaNetX MNXR105632.
- alanine [cytosol] + Na+ [extracellular] + phenylalanine [extracellular] => alanine [extracellular] + Na+ [cytosol] + phenylalanine [cytosol]. transport of alanine and phenylalanine (cytosol to extracellular), encoded by SLC7A6. PMID 14770309, 14770310. MetaNetX MNXR105690.
- alanine [extracellular] + Na+ [extracellular] + tyrosine [cytosol] => alanine [cytosol] + Na+ [cytosol] + tyrosine [extracellular]. transport of alanine and tyrosine (cytosol to extracellular), encoded by SLC7A5. PMID 14770309, 14770310. MetaNetX MNXR105633.
- alanine [cytosol] + Na+ [extracellular] + tyrosine [extracellular] => alanine [extracellular] + Na+ [cytosol] + tyrosine [cytosol]. transport of alanine and tyrosine (cytosol to extracellular), no gene assigned. PMID 14770309, 14770310. MetaNetX MNXR105705.
- alanine [extracellular] + cysteine [cytosol] + Na+ [extracellular] => alanine [cytosol] + cysteine [extracellular] + Na+ [cytosol]. transport of alanine and cysteine (cytosol to extracellular), encoded by SLC1A5 or SLC1A4. PMID 14770309, 14770310. MetaNetX MNXR95683.
- alanine [cytosol] + cysteine [extracellular] + Na+ [extracellular] => alanine [extracellular] + cysteine [cytosol] + Na+ [cytosol]. transport of alanine and cysteine (cytosol to extracellular), encoded by SLC1A4. PMID 14770309, 14770310. MetaNetX MNXR96987.
- alanine [extracellular] + leucine [cytosol] + Na+ [extracellular] => alanine [cytosol] + leucine [extracellular] + Na+ [cytosol]. transport of alanine and leucine (cytosol to extracellular), encoded by SLC7A5. PMID 14770309, 14770310. MetaNetX MNXR105634.
- alanine [cytosol] + leucine [extracellular] + Na+ [extracellular] => alanine [extracellular] + leucine [cytosol] + Na+ [cytosol]. transport of alanine and leucine (cytosol to extracellular), no gene assigned. PMID 14770309, 14770310. MetaNetX MNXR105730.
- alanine [extracellular] + Na+ [extracellular] + proline [cytosol] => alanine [cytosol] + Na+ [cytosol] + proline [extracellular]. transport of alanine and proline (cytosol to extracellular), encoded by SLC7A5. PMID 14770309, 14770310. MetaNetX MNXR105635.
- alanine [cytosol] + asparagine [extracellular] + Na+ [extracellular] => alanine [extracellular] + asparagine [cytosol] + Na+ [cytosol]. transport of alanine and asparagine (cytosol to extracellular), encoded by SLC1A5. PMID 14770309, 14770310. MetaNetX MNXR96052.
- alanine [extracellular] + asparagine [cytosol] + Na+ [extracellular] => alanine [cytosol] + asparagine [extracellular] + Na+ [cytosol]. transport of alanine and asparagine (cytosol to extracellular), encoded by SLC1A5. PMID 14770309, 14770310. MetaNetX MNXR95680.
- alanine [cytosol] + Na+ [extracellular] + valine [extracellular] => alanine [extracellular] + Na+ [cytosol] + valine [cytosol]. transport of alanine and valine (cytosol to extracellular), encoded by SLC7A6. PMID 14770309, 14770310. MetaNetX MNXR105770.
- alanine [extracellular] + Na+ [extracellular] + valine [cytosol] => alanine [cytosol] + Na+ [cytosol] + valine [extracellular]. transport of alanine and valine (cytosol to extracellular), no gene assigned. PMID 14770309, 14770310. MetaNetX MNXR105636.
- alanine [cytosol] + Na+ [extracellular] + threonine [extracellular] => alanine [extracellular] + Na+ [cytosol] + threonine [cytosol]. transport of alanine and threonine (cytosol to extracellular), encoded by SLC1A5 or SLC1A4. PMID 14770309, 14770310. MetaNetX MNXR104835.
- alanine [extracellular] + Na+ [extracellular] + threonine [cytosol] => alanine [cytosol] + Na+ [cytosol] + threonine [extracellular]. transport of alanine and threonine (cytosol to extracellular), encoded by SLC7A6 or SLC1A5 or SLC1A4. PMID 14770309, 14770310. MetaNetX MNXR95700.
- alanine [cytosol] + lysine [extracellular] => alanine [extracellular] + lysine [cytosol]. transport of alanine and lysine (cytosol to extracellular), encoded by SLC7A9 and SLC7A6 and SLC3A1. PMID 14770309, 14770310. MetaNetX MNXR105904. Closed in the default model.
- alanine [extracellular] + homoserine [cytosol] + Na+ [extracellular] => alanine [cytosol] + homoserine [extracellular] + Na+ [cytosol]. transport of alanine and homoserine (cytosol to extracellular), encoded by SLC7A5. PMID 14770309, 14770310. MetaNetX MNXR105637.
- alanine [cytosol] + arginine [extracellular] => alanine [extracellular] + arginine [cytosol]. transport of alanine and arginine (cytosol to extracellular), encoded by SLC7A9 and SLC7A6 and SLC3A1. PMID 14770309, 14770310. MetaNetX MNXR105920. Closed in the default model.
- alanine [extracellular] + isoleucine [cytosol] + Na+ [extracellular] => alanine [cytosol] + isoleucine [extracellular] + Na+ [cytosol]. transport of alanine and isoleucine (cytosol to extracellular), encoded by SLC7A5. PMID 14770309, 14770310. MetaNetX MNXR105638.
- alanine [cytosol] + ornithine [extracellular] => alanine [extracellular] + ornithine [cytosol]. transport of alanine and ornithine (cytosol to extracellular), encoded by SLC7A9 and SLC7A6 and SLC3A1. PMID 14770309, 14770310. MetaNetX MNXR102217. Closed in the default model.
- alanine [extracellular] + lysine [cytosol] + Na+ [extracellular] => alanine [cytosol] + lysine [extracellular] + Na+ [cytosol]. transport of alanine and lysine (cytosol to extracellular), encoded by SLC7A6. PMID 14770309, 14770310. MetaNetX MNXR105829.
- alanine [cytosol] + histidine [extracellular] => alanine [extracellular] + histidine [cytosol]. transport of alanine and histidine (cytosol to extracellular), encoded by SLC7A9 and SLC7A6 and SLC3A1. PMID 14770309, 14770310. MetaNetX MNXR105950. Closed in the default model.
- alanine [extracellular] + arginine [cytosol] + Na+ [extracellular] => alanine [cytosol] + arginine [extracellular] + Na+ [cytosol]. transport of alanine and arginine (cytosol to extracellular), encoded by SLC7A6. PMID 14770309, 14770310. MetaNetX MNXR105830.
- alanine [cytosol] + citrulline [extracellular] => alanine [extracellular] + citrulline [cytosol]. transport of alanine and citrulline (cytosol to extracellular), encoded by SLC7A9 and SLC7A6 and SLC3A1. PMID 14770309, 14770310. MetaNetX MNXR105966. Closed in the default model.
- alanine [extracellular] + Na+ [extracellular] + ornithine [cytosol] => alanine [cytosol] + Na+ [cytosol] + ornithine [extracellular]. transport of alanine and ornithine (cytosol to extracellular), encoded by SLC7A6. PMID 14770309, 14770310. MetaNetX MNXR105831.
- alanine [cytosol] + cystine [extracellular] => alanine [extracellular] + cystine [cytosol]. Transport of L-Cystine (L-Alanine antiport) by B0, +At Transporter, encoded by SLC7A9 and SLC3A1. PMID 10958334, 19184091, 18195088, 11546643. MetaNetX MNXR97011. Closed in the default model.
- alanine [extracellular] + histidine [cytosol] + Na+ [extracellular] => alanine [cytosol] + histidine [extracellular] + Na+ [cytosol]. transport of alanine and histidine (cytosol to extracellular), encoded by SLC7A6. PMID 14770309, 14770310. MetaNetX MNXR105832.
- histidine [cytosol] <=> histidine [extracellular]. transport of histidine (cytosol to extracellular), encoded by (SLC7A8 and SLC3A2) or SLC7A2 or SLC7A5 or SLC36A1 or SLC7A7 or SLC7A3. PMID 14770310, 11004451, 15465786, 16082501, 17466261, 7718542, 10049700, 10072483, 10391915, 10574970, 11311135, 11389679, 11557028, 11564694, 11742812, 11827462, 12117417, 12824232, 14574404, 7690540, 9751058, 9759917, 12883891, 16288981, 1904693, 4424190, 6432599, 9868191. Rhea 72807; MetaNetX MNXR100649.
- histidine [extracellular] + Na+ [extracellular] => histidine [cytosol] + Na+ [cytosol]. transport of histidine (cytosol to extracellular), encoded by SLC38A2 or SLC38A4. PMID 10823827, 12845534. Rhea 71583; MetaNetX MNXR100646.
- histidine [cytosol] + lysine [extracellular] <=> histidine [extracellular] + lysine [cytosol]. transport of histidine and lysine (cytosol to extracellular), encoded by SLC7A6 or SLC7A5. PMID 14770309, 14770310. MetaNetX MNXR105608.
- H+ [cytosol] + histidine [extracellular] + 2 Na+ [extracellular] => H+ [extracellular] + histidine [cytosol] + 2 Na+ [cytosol]. transport of histidine (cytosol to extracellular), encoded by SLC38A3. MetaNetX MNXR100648. Closed in the default model.
- arginine [cytosol] + histidine [extracellular] <=> arginine [extracellular] + histidine [cytosol]. transport of arginine and histidine (cytosol to extracellular), encoded by SLC7A6 or SLC7A5. PMID 14770309, 14770310. Rhea 71063; MetaNetX MNXR105610.
- arginine [extracellular] => arginine [cytosol]. transport of arginine (cytosol to extracellular), encoded by SLC7A2 or SLC38A4 or SLC7A1 or SLC7A3. PMID 17466261, 7718542, 10049700, 10072483, 10391915, 10574970, 11004451, 11311135, 11389679, 11557028, 11564694, 11742812, 11827462, 12117417, 12824232, 14574404, 14770310, 7690540, 9751058, 9759917, 12883891, 16288981, 1904693, 4424190, 6432599, 9868191, 15465786, 16082501. Rhea 32143; MetaNetX MNXR95951.
- arginine [cytosol] + H+ [mitochondria] <=> arginine [mitochondria] + H+ [cytosol]. Arginine Mitochondrial Transport via Ornithine Carrier (EC 4.3.2.1), encoded by SLC25A15 or SLC25A2. PMID 14598172, 8132483. MetaNetX MNXR95954.
- arginine [mitochondria] + H+ [inner mitochondria] + lysine [cytosol] => arginine [cytosol] + H+ [mitochondria] + lysine [mitochondria]. transport of arginine and lysine (cytosol to mitochondria), encoded by SLC25A2. PMID 14598172. MetaNetX MNXR106279. Closed in the default model.
- arginine [cytosol] + lysine [extracellular] <=> arginine [extracellular] + lysine [cytosol]. transport of arginine and lysine (cytosol to extracellular), encoded by SLC7A6 or SLC7A5 or SLC3A2. PMID 14770309, 14770310. Rhea 70827; MetaNetX MNXR95944.
- arginine [cytosol] + ornithine [extracellular] <=> arginine [extracellular] + ornithine [cytosol]. transport of arginine and ornithine (cytosol to extracellular), encoded by SLC7A6 or SLC7A5. PMID 14770309, 14770310. Rhea 34991; MetaNetX MNXR95946.
- arginine [cytosol] + citrulline [extracellular] <=> arginine [extracellular] + citrulline [cytosol]. transport of arginine and citrulline (cytosol to extracellular), encoded by SLC7A6 or SLC7A5. PMID 14770309, 14770310. MetaNetX MNXR105611.
- arginine [extracellular] + glycine [cytosol] => arginine [cytosol] + glycine [extracellular]. transport of arginine and glycine (cytosol to extracellular), encoded by SLC7A9 and SLC7A6 and SLC3A1. PMID 14770309, 14770310. MetaNetX MNXR105919. Closed in the default model.
- arginine [cytosol] + glycine [extracellular] + Na+ [extracellular] => arginine [extracellular] + glycine [cytosol] + Na+ [cytosol]. transport of arginine and glycine (cytosol to extracellular), encoded by SLC7A6. PMID 14770309, 14770310. MetaNetX MNXR105825.
- arginine [extracellular] + glutamine [cytosol] => arginine [cytosol] + glutamine [extracellular]. transport of arginine and glutamine (cytosol to extracellular), encoded by SLC7A9 and SLC7A6 and SLC3A1. PMID 14770309, 14770310. MetaNetX MNXR105921. Closed in the default model.
- arginine [cytosol] + glutamine [extracellular] + Na+ [extracellular] => arginine [extracellular] + glutamine [cytosol] + Na+ [cytosol]. transport of arginine and glutamine (cytosol to extracellular), encoded by SLC7A6. PMID 14770309, 14770310. Rhea 70835; MetaNetX MNXR105835.
- arginine [extracellular] + serine [cytosol] => arginine [cytosol] + serine [extracellular]. transport of arginine and serine (cytosol to extracellular), encoded by SLC7A9 and SLC7A6 and SLC3A1. PMID 14770309, 14770310. MetaNetX MNXR105922. Closed in the default model.
- arginine [cytosol] + Na+ [extracellular] + serine [extracellular] => arginine [extracellular] + Na+ [cytosol] + serine [cytosol]. transport of arginine and serine (cytosol to extracellular), encoded by SLC7A6. PMID 14770309, 14770310. MetaNetX MNXR105839.
- arginine [extracellular] + methionine [cytosol] => arginine [cytosol] + methionine [extracellular]. transport of arginine and methionine (cytosol to extracellular), encoded by SLC7A9 and SLC7A6 and SLC3A1. PMID 14770309, 14770310. MetaNetX MNXR105923. Closed in the default model.
- arginine [cytosol] + methionine [extracellular] + Na+ [extracellular] => arginine [extracellular] + methionine [cytosol] + Na+ [cytosol]. transport of arginine and methionine (cytosol to extracellular), encoded by SLC7A6. PMID 14770309, 14770310. Rhea 70843; MetaNetX MNXR105844.
- arginine [extracellular] + tryptophan [cytosol] => arginine [cytosol] + tryptophan [extracellular]. transport of arginine and tryptophan (cytosol to extracellular), encoded by SLC7A9 and SLC7A6 and SLC3A1. PMID 14770309, 14770310. MetaNetX MNXR105924. Closed in the default model.
- arginine [cytosol] + Na+ [extracellular] + tryptophan [extracellular] => arginine [extracellular] + Na+ [cytosol] + tryptophan [cytosol]. transport of arginine and tryptophan (cytosol to extracellular), encoded by SLC7A6. PMID 14770309, 14770310. MetaNetX MNXR105849.
- arginine [extracellular] + phenylalanine [cytosol] => arginine [cytosol] + phenylalanine [extracellular]. transport of arginine and phenylalanine (cytosol to extracellular), encoded by SLC7A9 and SLC7A6 and SLC3A1. PMID 14770309, 14770310. Rhea 71067; MetaNetX MNXR105925. Closed in the default model.
- arginine [cytosol] + Na+ [extracellular] + phenylalanine [extracellular] => arginine [extracellular] + Na+ [cytosol] + phenylalanine [cytosol]. transport of arginine and phenylalanine (cytosol to extracellular), encoded by SLC7A6. PMID 14770309, 14770310. MetaNetX MNXR105854.
- arginine [extracellular] + tyrosine [cytosol] => arginine [cytosol] + tyrosine [extracellular]. transport of arginine and tyrosine (cytosol to extracellular), encoded by SLC7A9 and SLC7A6 and SLC3A1. PMID 14770309, 14770310. MetaNetX MNXR105926. Closed in the default model.
- arginine [cytosol] + Na+ [extracellular] + tyrosine [extracellular] => arginine [extracellular] + Na+ [cytosol] + tyrosine [cytosol]. transport of arginine and tyrosine (cytosol to extracellular), encoded by SLC7A6. PMID 14770309, 14770310. MetaNetX MNXR105859.
- arginine [extracellular] + cysteine [cytosol] => arginine [cytosol] + cysteine [extracellular]. transport of arginine and cysteine (cytosol to extracellular), encoded by SLC7A9 and SLC7A6 and SLC3A1. PMID 14770309, 14770310. Rhea 71071; MetaNetX MNXR105927. Closed in the default model.
- arginine [cytosol] + cysteine [extracellular] + Na+ [extracellular] => arginine [extracellular] + cysteine [cytosol] + Na+ [cytosol]. transport of arginine and cysteine (cytosol to extracellular), encoded by SLC7A6. PMID 14770309, 14770310. Rhea 70847; MetaNetX MNXR105864.
- arginine [extracellular] + leucine [cytosol] => arginine [cytosol] + leucine [extracellular]. transport of arginine and leucine (cytosol to extracellular), encoded by SLC7A9 and SLC7A6 and SLC3A1. PMID 14770309, 14770310. Rhea 71059; MetaNetX MNXR105928. Closed in the default model.
- arginine [cytosol] + leucine [extracellular] + Na+ [extracellular] => arginine [extracellular] + leucine [cytosol] + Na+ [cytosol]. transport of arginine and leucine (cytosol to extracellular), encoded by SLC7A6 or SLC7A7 or SLC3A2. PMID 14770309, 14770310. Rhea 70831; MetaNetX MNXR105869.
- arginine [extracellular] + proline [cytosol] => arginine [cytosol] + proline [extracellular]. transport of arginine and proline (cytosol to extracellular), encoded by SLC7A9 and SLC7A6 and SLC3A1. PMID 14770309, 14770310. MetaNetX MNXR105929. Closed in the default model.
- arginine [cytosol] + Na+ [extracellular] + proline [extracellular] => arginine [extracellular] + Na+ [cytosol] + proline [cytosol]. transport of arginine and proline (cytosol to extracellular), encoded by SLC7A6. PMID 14770309, 14770310. MetaNetX MNXR105874.
- arginine [extracellular] + asparagine [cytosol] => arginine [cytosol] + asparagine [extracellular]. transport of arginine and asparagine (cytosol to extracellular), encoded by SLC7A9 and SLC7A6 and SLC3A1. PMID 14770309, 14770310. MetaNetX MNXR105930. Closed in the default model.
- arginine [cytosol] + asparagine [extracellular] + Na+ [extracellular] => arginine [extracellular] + asparagine [cytosol] + Na+ [cytosol]. transport of arginine and asparagine (cytosol to extracellular), encoded by SLC7A6. PMID 14770309, 14770310. MetaNetX MNXR105879.
- arginine [extracellular] + valine [cytosol] => arginine [cytosol] + valine [extracellular]. transport of arginine and valine (cytosol to extracellular), encoded by SLC7A9 and SLC7A6 and SLC3A1. PMID 14770309, 14770310. MetaNetX MNXR105931. Closed in the default model.
- arginine [cytosol] + Na+ [extracellular] + valine [extracellular] => arginine [extracellular] + Na+ [cytosol] + valine [cytosol]. transport of arginine and valine (cytosol to extracellular), encoded by SLC7A6. PMID 14770309, 14770310. MetaNetX MNXR105884.
- arginine [extracellular] + threonine [cytosol] => arginine [cytosol] + threonine [extracellular]. transport of arginine and threonine (cytosol to extracellular), encoded by SLC7A9 and SLC7A6 and SLC3A1. PMID 14770309, 14770310. MetaNetX MNXR105932. Closed in the default model.
- arginine [cytosol] + Na+ [extracellular] + threonine [extracellular] => arginine [extracellular] + Na+ [cytosol] + threonine [cytosol]. transport of arginine and threonine (cytosol to extracellular), encoded by SLC7A6. PMID 14770309, 14770310. MetaNetX MNXR105889.
- arginine [extracellular] + homoserine [cytosol] => arginine [cytosol] + homoserine [extracellular]. transport of arginine and homoserine (cytosol to extracellular), encoded by SLC7A9 and SLC7A6 and SLC3A1. PMID 14770309, 14770310. MetaNetX MNXR105933. Closed in the default model.
- arginine [cytosol] + homoserine [extracellular] + Na+ [extracellular] => arginine [extracellular] + homoserine [cytosol] + Na+ [cytosol]. transport of arginine and homoserine (cytosol to extracellular), encoded by SLC7A6. PMID 14770309, 14770310. MetaNetX MNXR105894.
- arginine [extracellular] + isoleucine [cytosol] => arginine [cytosol] + isoleucine [extracellular]. transport of arginine and isoleucine (cytosol to extracellular), encoded by SLC7A9 and SLC7A6 and SLC3A1. PMID 14770309, 14770310. MetaNetX MNXR105934. Closed in the default model.
- arginine [cytosol] + isoleucine [extracellular] + Na+ [extracellular] => arginine [extracellular] + isoleucine [cytosol] + Na+ [cytosol]. transport of arginine and isoleucine (cytosol to extracellular), encoded by SLC7A6. PMID 14770309, 14770310. MetaNetX MNXR105899.
- arginine [extracellular] + Na+ [extracellular] => arginine [cytosol] + Na+ [cytosol]. transport of arginine (cytosol to extracellular), no gene assigned. MetaNetX MNXR95955.
- arginine [cytosol] + H+ [inner mitochondria] + lysine [mitochondria] => arginine [mitochondria] + H+ [mitochondria] + lysine [cytosol]. transport of arginine and lysine (cytosol to mitochondria), encoded by SLC25A2. PMID 14598172. MetaNetX MNXR106275. Closed in the default model.
- arginine [mitochondria] + H+ [inner mitochondria] + ornithine [cytosol] => arginine [cytosol] + H+ [mitochondria] + ornithine [mitochondria]. transport of arginine and ornithine (cytosol to mitochondria), encoded by SLC25A15 or SLC25A2. PMID 14598172. MetaNetX MNXR106280.
- arginine [cytosol] + H+ [inner mitochondria] + ornithine [mitochondria] => arginine [mitochondria] + H+ [mitochondria] + ornithine [cytosol]. transport of arginine and ornithine (cytosol to mitochondria), encoded by SLC25A15 or SLC25A2. PMID 14598172. MetaNetX MNXR106283.
- arginine [mitochondria] + H+ [cytosol] + histidine [cytosol] => arginine [cytosol] + H+ [mitochondria] + histidine [mitochondria]. transport of arginine and histidine (cytosol to mitochondria), encoded by SLC25A2. PMID 14598172. MetaNetX MNXR100651. Closed in the default model.
- arginine [cytosol] + H+ [inner mitochondria] + histidine [mitochondria] => arginine [mitochondria] + H+ [mitochondria] + histidine [cytosol]. transport of arginine and histidine (cytosol to mitochondria), encoded by SLC25A2. PMID 14598172. MetaNetX MNXR106286. Closed in the default model.
- arginine [mitochondria] + citrulline [cytosol] + H+ [cytosol] => arginine [cytosol] + citrulline [mitochondria] + H+ [mitochondria]. transport of arginine and citrulline (cytosol to mitochondria), encoded by SLC25A2. PMID 14598172. MetaNetX MNXR106281. Closed in the default model.
- arginine [cytosol] + citrulline [mitochondria] + H+ [inner mitochondria] => arginine [mitochondria] + citrulline [cytosol] + H+ [mitochondria]. transport of arginine and citrulline (cytosol to mitochondria), encoded by SLC25A2. PMID 14598172. MetaNetX MNXR106290. Closed in the default model.
- citrulline [mitochondria] <=> citrulline [cytosol]. Citrulline Mitochondrial Transport via Proton Antiport (EC 3.2.1.14), encoded by SLC25A15 or SLC25A2. PMID 14598172. MetaNetX MNXR96735.
- citrulline [cytosol] + ornithine [extracellular] => citrulline [extracellular] + ornithine [cytosol]. Amino Acid-Polyamine-Organocation (Apc) Tcdb:2.A.3.8.15, encoded by SLC7A9. PMID 14770309, 14770310. MetaNetX MNXR105405. Closed in the default model.

Subsystem: Transport reactions